Pathway: Teichoic acid biosynthesis - Staphylococcus aureus subsp. aureus 71193 (MSSA)
KEGG pathway sud00552
Organism: Staphylococcus aureus subsp. aureus 71193 (MSSA) (Prokaryotes > Bacteria > Bacilli > Staphylococcus)
The steps and any description are KEGG's general ones. This genome's genes are matched to them by orthology.
Class: Metabolism > Glycan biosynthesis and metabolism

Teichoic acids (TAs) are a class of cell surface glycopolymers found in the cell wall of Gram-positive bacteria. They are anionic polymers consisting of glycerol phosphate (GroP) or ribitol phosphate (RboP) repeat units linked by phosphodiester bonds. There are two types of teichoic acids: wall teichoic acid (WTA), which is attached to peptidoglycan by a disaccharide linkage unit, and lipoteichoic acid (LTA), which is attached to the plasma membrane by the Glc-DAG anchor. The repat units of both WTA and LTA may further be modified by glycosyl residues and/or D-alanine esters, generating structural variations.

Reactions:
di-trans,poly-cis-Undecaprenyl diphosphate => di-trans,poly-cis-Undecaprenyl phosphate. di-trans,poly-cis-Undecaprenyl diphosphate + H2O <=> di-trans,poly-cis-Undecaprenyl phosphate + Orthophosphate (R05627, EC 3.6.1.27). Catalysed by undecaprenyl-diphosphatase: ST398NM01_0761.
UDP-N-acetyl-D-glucosamine + di-trans,poly-cis-Undecaprenyl phosphate => beta-GlcNAc-P-undecaprenol. UDP-N-acetyl-D-glucosamine + di-trans,poly-cis-Undecaprenyl phosphate <=> UDP + beta-GlcNAc-P-undecaprenol (R12808). Catalysed by lipoteichoic acid polyisoprenyl-phosphate beta-N-acetylglucosaminyltransferase: ST398NM01_0781.
beta-GlcNAc-P-undecaprenol + Polyglycerolphosphate lipoteichoic acid => (DAG)1 (Glc)2 (GlcNAc)1 (Gro)2 (*)1 (P)2. n beta-GlcNAc-P-undecaprenol + Polyglycerolphosphate lipoteichoic acid <=> n di-trans,poly-cis-Undecaprenyl phosphate + G13185 (R12811). Catalysed by lipoteichoic acid glycosylation protein: ST398NM01_1242.
D-Alanine + (DAG)1 (Glc)2 (GlcNAc)1 (Gro)2 (*)1 (P)2 => (Ala)1 (DAG)1 (Glc)2 (GlcNAc)1 (Gro)2 (*)1 (P)2. ATP + D-Alanine + G13185 <=> AMP + Diphosphate + G13186 (R12812, EC 6.1.1.13). Catalysed by D-alanine--poly(phosphoribitol) ligase subunit 1: ST398NM01_0915; membrane protein involved in D-alanine export: ST398NM01_0916; D-alanine transfer protein: ST398NM01_0918; D-alanine--poly(phosphoribitol) ligase subunit 2: ST398NM01_0917.
D-Alanine + (DAG)1 (Gal)2 (Glc)1 (Gro)2 (*)1 (P)2 => (Ala)1 (DAG)1 (Gal)2 (Glc)1 (Gro)2 (*)1 (P)2. ATP + D-Alanine + G13192 <=> AMP + Diphosphate + G13193 (R12904, EC 6.1.1.13). Catalysed by D-alanine--poly(phosphoribitol) ligase subunit 1: ST398NM01_0915; membrane protein involved in D-alanine export: ST398NM01_0916; D-alanine transfer protein: ST398NM01_0918; D-alanine--poly(phosphoribitol) ligase subunit 2: ST398NM01_0917.
UDP-N-acetyl-D-glucosamine + di-trans,poly-cis-Undecaprenyl phosphate => N-Acetyl-alpha-D-glucosaminyl-diphospho-ditrans,octacis-undecaprenol. UDP-N-acetyl-D-glucosamine + di-trans,poly-cis-Undecaprenyl phosphate <=> N-Acetyl-alpha-D-glucosaminyl-diphospho-ditrans,octacis-undecaprenol + UMP (R12859, EC 2.7.8.33). Catalysed by UDP-GlcNAc:undecaprenyl-phosphate/decaprenyl-phosphate GlcNAc-1-phosphate transferase: ST398NM01_0823.
N-Acetyl-alpha-D-glucosaminyl-diphospho-ditrans,octacis-undecaprenol + UDP-N-acetyl-D-mannosamine => N-Acetyl-beta-D-mannosaminyl-(1->4)-N-acetyl-alpha-D-glucosaminyl-diphospho-ditrans,octacis-undecaprenol. UDP-N-acetyl-D-mannosamine + N-Acetyl-alpha-D-glucosaminyl-diphospho-ditrans,octacis-undecaprenol <=> N-Acetyl-beta-D-mannosaminyl-(1->4)-N-acetyl-alpha-D-glucosaminyl-diphospho-ditrans,octacis-undecaprenol + UDP (R06129, EC 2.4.1.187). Catalysed by N-acetylglucosaminyldiphosphoundecaprenol N-acetyl-beta-D-mannosaminyltransferase: ST398NM01_0715.
N-Acetyl-beta-D-mannosaminyl-(1->4)-N-acetyl-alpha-D-glucosaminyl-diphospho-ditrans,octacis-undecaprenol + CDP-glycerol => 4-O-[(2R)-1-Glycerophospho]-N-acetyl-beta-D-mannosaminyl-(1->4)-N-acetyl-alpha-D-glucosaminyl-diphospho-ditrans,octacis-undecaprenol. CDP-glycerol + N-Acetyl-beta-D-mannosaminyl-(1->4)-N-acetyl-alpha-D-glucosaminyl-diphospho-ditrans,octacis-undecaprenol <=> CMP + 4-O-[(2R)-1-Glycerophospho]-N-acetyl-beta-D-mannosaminyl-(1->4)-N-acetyl-alpha-D-glucosaminyl-diphospho-ditrans,octacis-undecaprenol (R12860, EC 2.7.8.44). Catalysed by teichoic acid glycerol-phosphate primase: ST398NM01_0718.
PolyGroP-WTA + UDP-D-glucose => alpha-Glycosylated WTA. n UDP-D-glucose + PolyGroP-WTA <=> n UDP + alpha-Glycosylated WTA (R12862, EC 2.4.1.52). Catalysed by poly(glycerol-phosphate) alpha-glucosyltransferase: ST398NM01_0638, ST398NM01_0640.
D-Alanine + alpha-Glycosylated WTA => (Ala)1 (Glc)1 (GlcNAc)1 (Gro)2 (ManNAc)1 (*)1 (P)2 (PP-Und)1. ATP + D-Alanine + alpha-Glycosylated WTA <=> AMP + Diphosphate + G13180 (R12863, EC 6.1.1.13). Catalysed by D-alanine--poly(phosphoribitol) ligase subunit 1: ST398NM01_0915; membrane protein involved in D-alanine export: ST398NM01_0916; D-alanine transfer protein: ST398NM01_0918; D-alanine--poly(phosphoribitol) ligase subunit 2: ST398NM01_0917.
CDP-ribitol + Und-PP-GlcNAc-ManNAc-GroP-RboP => PolyRboP-WTA. n CDP-ribitol + Und-PP-GlcNAc-ManNAc-GroP-RboP <=> n CMP + PolyRboP-WTA (R12865, EC 2.7.8.47). Catalysed by CDP-ribitol ribitolphosphotransferase / teichoic acid ribitol-phosphate polymerase: ST398NM01_0265, ST398NM01_0270.
D-Alanine + beta-Glycosylated WTA => (Ala)1 (Glc)1 (GlcNAc)1 (Gro)1 (ManNAc)1 (Rib-ol)2 (*)1 (P)3 (PP-Und)1. ATP + D-Alanine + beta-Glycosylated WTA <=> AMP + Diphosphate + G13171 (R12867, EC 6.1.1.13). Catalysed by D-alanine--poly(phosphoribitol) ligase subunit 1: ST398NM01_0915; membrane protein involved in D-alanine export: ST398NM01_0916; D-alanine transfer protein: ST398NM01_0918; D-alanine--poly(phosphoribitol) ligase subunit 2: ST398NM01_0917.
CDP-glycerol + 4-O-[(2R)-1-Glycerophospho]-N-acetyl-beta-D-mannosaminyl-(1->4)-N-acetyl-alpha-D-glucosaminyl-diphospho-ditrans,octacis-undecaprenol => (GlcNAc)1 (Gro)2 (ManNAc)1 (P)2 (PP-Und)1. CDP-glycerol + 4-O-[(2R)-1-Glycerophospho]-N-acetyl-beta-D-mannosaminyl-(1->4)-N-acetyl-alpha-D-glucosaminyl-diphospho-ditrans,octacis-undecaprenol <=> CMP + G13172 (R12868, EC 2.7.8.45). Catalysed by teichoic acid glycerol-phosphate transferase: ST398NM01_0267.
(GlcNAc)1 (Gro)2 (ManNAc)1 (P)2 (PP-Und)1 + CDP-ribitol => (GlcNAc)1 (Gro)2 (ManNAc)1 (Rib-ol)1 (*)1 (P)3 (PP-Und)1. n CDP-ribitol + G13172 <=> n CMP + G13173 (R12869, EC 2.7.8.14). Catalysed by CDP-ribitol ribitolphosphotransferase / teichoic acid ribitol-phosphate polymerase: ST398NM01_0265, ST398NM01_0270.
D-Alanine + alpha-O-GlcNAcylated WTA => (Ala)1 (GlcNAc)2 (Gro)2 (ManNAc)1 (Rib-ol)1 (*)1 (P)3 (PP-Und)1. ATP + D-Alanine + alpha-O-GlcNAcylated WTA <=> AMP + Diphosphate + G13175 (R12871, EC 6.1.1.13). Catalysed by D-alanine--poly(phosphoribitol) ligase subunit 1: ST398NM01_0915; membrane protein involved in D-alanine export: ST398NM01_0916; D-alanine transfer protein: ST398NM01_0918; D-alanine--poly(phosphoribitol) ligase subunit 2: ST398NM01_0917.
(GlcNAc)1 (Gro)2 (ManNAc)1 (Rib-ol)1 (*)1 (P)3 (PP-Und)1 + UDP-N-acetyl-D-glucosamine => beta-O-GlcNAcylated WTA. n UDP-N-acetyl-D-glucosamine + G13173 <=> n UDP + beta-O-GlcNAcylated WTA (R12872, EC 2.4.1.355). Catalysed by poly(ribitol-phosphate) beta-N-acetylglucosaminyltransferase: ST398NM01_0271.
D-Alanine + beta-O-GlcNAcylated WTA => (Ala)1 (GlcNAc)2 (Gro)2 (ManNAc)1 (Rib-ol)1 (*)1 (P)3 (PP-Und)1. ATP + D-Alanine + beta-O-GlcNAcylated WTA <=> AMP + Diphosphate + G13177 (R12873, EC 6.1.1.13). Catalysed by D-alanine--poly(phosphoribitol) ligase subunit 1: ST398NM01_0915; membrane protein involved in D-alanine export: ST398NM01_0916; D-alanine transfer protein: ST398NM01_0918; D-alanine--poly(phosphoribitol) ligase subunit 2: ST398NM01_0917.
D-Alanine + (GlcNAc)2 (Gro)2 (ManNAc)1 (Rib-ol)1 (*)1 (P)3 (PP-Und)1 => (Ala)1 (GlcNAc)2 (Gro)2 (ManNAc)1 (Rib-ol)1 (*)1 (P)3 (PP-Und)1. ATP + D-Alanine + G13178 <=> AMP + Diphosphate + G13179 (R12875, EC 6.1.1.13). Catalysed by D-alanine--poly(phosphoribitol) ligase subunit 1: ST398NM01_0915; membrane protein involved in D-alanine export: ST398NM01_0916; D-alanine transfer protein: ST398NM01_0918; D-alanine--poly(phosphoribitol) ligase subunit 2: ST398NM01_0917.
UDP-N-acetyl-alpha-D-glucosamine => UDP-2-acetamido-4-dehydro-2,6-dideoxyglucose. UDP-N-acetyl-alpha-D-glucosamine <=> UDP-2-acetamido-4-dehydro-2,6-dideoxyglucose + H2O (R10266, EC 4.2.1.135). Catalysed by UDP-N-acetylglucosamine 4,6-dehydratase: ST398NM01_0166.
UDP-D-glucose + 1,2-Diacyl-sn-glycerol => beta-Glc-DAG. UDP-D-glucose + 1,2-Diacyl-sn-glycerol <=> UDP + beta-Glc-DAG (R12898, EC 2.4.1.315). Catalysed by processive 1,2-diacylglycerol beta-glucosyltransferase: ST398NM01_1013.
UDP-D-glucose + beta-Glc-DAG => Glc2-DAG. UDP-D-glucose + beta-Glc-DAG <=> UDP + Glc2-DAG (R12899, EC 2.4.1.315). Catalysed by processive 1,2-diacylglycerol beta-glucosyltransferase: ST398NM01_1013.
Phosphatidylglycerol + Glc2-DAG => GroP-Glc2DAG. Phosphatidylglycerol + Glc2-DAG <=> 1,2-Diacyl-sn-glycerol + GroP-Glc2DAG (R12900, EC 2.7.8.20). Catalysed by lipoteichoic acid synthase: ST398NM01_0796.
Phosphatidylglycerol + GroP-Glc2DAG => Polyglycerolphosphate lipoteichoic acid. n Phosphatidylglycerol + GroP-Glc2DAG <=> n 1,2-Diacyl-sn-glycerol + Polyglycerolphosphate lipoteichoic acid (R12901). Catalysed by lipoteichoic acid synthase: ST398NM01_0796.
Phosphatidylglycerol + GroP-Gal-Glc-DAG => Polyglycerolphosphate lipoteichoic acid. n Phosphatidylglycerol + GroP-Gal-Glc-DAG <=> n 1,2-Diacyl-sn-glycerol + Polyglycerolphosphate lipoteichoic acid (R12813). Catalysed by lipoteichoic acid synthase: ST398NM01_0796.

Other genes on the map:
ST398NM01_1053: Transcriptional regulator, LytR family [K01005; EC 2.7.8.-]
ST398NM01_1363: Transcriptional regulator, LytR family [K01005; EC 2.7.8.-]
ST398NM01_2361: Transcriptional regulator, LytR family [K01005; EC 2.7.8.-]
